One subsystem of Saccharomyces_cerevisiae_(baker's_yeast)_SEED_model (yw595/SEED), a genome-scale metabolic model of Saccharomyces cerevisiae: 13 reactions and 3 genes.
The model file names no subsystems; reactions are grouped by the subsystem or pathway that their identifiers have in BiGG, VMH, KEGG or MetaCyc, so a group may be only a fragment of its pathway.

- Acetyl-CoA + Octanoyl-CoA ⇌ CoA + 3-Oxodecanoyl-CoA in the cytosol. Octanoyl-CoA:acetyl-CoA C-acyltransferase (EC 2.3.1.16), encoded by POT1.
- NAD + (S)-Hydroxydecanoyl-CoA ⇌ NADH + H+ + 3-Oxodecanoyl-CoA in the cytosol. (S)-Hydroxydecanoyl-CoA:NAD+ oxidoreductase (EC 1.1.1.35), encoded by FOX2.
- Acetyl-CoA + Decanoyl-CoA ⇌ CoA + 3-Oxododecanoyl-CoA in the cytosol. Decanoyl-CoA:acetyl-CoA C-acyltransferase (EC 2.3.1.16), encoded by POT1.
- NAD + (S)-3-Hydroxydodecanoyl-CoA ⇌ NADH + H+ + 3-Oxododecanoyl-CoA in the cytosol. (S)-3-Hydroxydodecanoyl-CoA:NAD+ oxidoreductase (EC 1.1.1.35), encoded by FOX2.
- Acetyl-CoA + Lauroyl-CoA ⇌ CoA + 3-Oxotetradecanoyl-CoA in the cytosol. Lauroyl-CoA:acetyl-CoA C-acyltransferase (EC 2.3.1.16), encoded by POT1.
- NAD + (S)-3-Hydroxytetradecanoyl-CoA ⇌ NADH + H+ + 3-Oxotetradecanoyl-CoA in the cytosol. (S)-3-Hydroxytetradecanoyl-CoA:NAD+ oxidoreductase (EC 1.1.1.35), encoded by FOX2.
- Acetyl-CoA + Myristoyl-CoA ⇌ CoA + 3-Oxopalmitoyl-CoA in the cytosol. myristoyl-CoA:acetylCoA C-myristoyltransferase (EC 2.3.1.16), encoded by POT1.
- NAD + (S)-3-Hydroxyhexadecanoyl-CoA ⇌ NADH + H+ + 3-Oxopalmitoyl-CoA in the cytosol. (S)-3-Hydroxyhexadecanoyl-CoA:NAD+ oxidoreductase (EC 1.1.1.35), encoded by FOX2.
- (S)-Hydroxydecanoyl-CoA ⇌ H2O + (2E)-Decenoyl-CoA in the cytosol. (S)-Hydroxydecanoyl-CoA hydro-lyase (EC 4.2.1.17), encoded by FOX2.
- (S)-3-Hydroxydodecanoyl-CoA ⇌ H2O + (2E)-Dodecenoyl-CoA in the cytosol. (S)-3-Hydroxydodecanoyl-CoA hydro-lyase (EC 4.2.1.17), encoded by FOX2.
- (S)-3-Hydroxytetradecanoyl-CoA ⇌ H2O + (2E)-Tetradecenoyl-CoA in the cytosol. (S)-3-Hydroxytetradecanoyl-CoA hydro-lyase (EC 4.2.1.17), encoded by FOX2.
- (S)-3-Hydroxyhexadecanoyl-CoA ⇌ H2O + (2E)-Hexadecenoyl-CoA in the cytosol. (S)-3-Hydroxyhexadecanoyl-CoA hydro-lyase (EC 4.2.1.17), encoded by FOX2.
- H2O + Palmitoyl-CoA → CoA + H+ + Palmitate in the cytosol. Palmitoyl-CoA hydrolase (EC 3.1.2.2), encoded by TES1.

Subsystem: Fatty acid elongation